bin_10_unicycler (gzampieri/coco_paper): Threonine and Lysine Metabolism
Organism: an organism or community that the file does not name
14 reactions and 14 genes.
The model file names no subsystems; reactions are grouped by the subsystem or pathway that their identifiers have in BiGG, VMH, KEGG or MetaCyc, so a group may be only a fragment of its pathway.

reaction | equation | compartment | EC | gene rule | PMID
Aspartate kinase | L-Aspartate + ATP <=> 4-Phospho-L-aspartate + ADP | cytosol | 2.7.2.4 | bin_10_unicycler__4_84 | -
Aspartate-semialdehyde dehydrogenase | L-Aspartate 4-semialdehyde + NADP+ + Phosphate <=> 4-Phospho-L-aspartate + H+ + NADPH | cytosol | 1.2.1.11 | bin_10_unicycler__4_85 | -
L-allo-threonine dehydrogenase | L-Allo-threonine + NADP+ <=> L-2-Amino-3-oxobutanoate + H+ + NADPH | cytosol | 1.1.1.381 | - | -
Homoserine dehydrogenase (NADPH) | L-Homoserine + NADP+ <=> L-Aspartate 4-semialdehyde + H+ + NADPH | cytosol | 1.1.1.3 | bin_10_unicycler__1_280 | -
Dihydrodipicolinate synthase | L-Aspartate 4-semialdehyde + Pyruvate => 2,3-Dihydrodipicolinate + H+ + 2 H2O | cytosol | - | bin_10_unicycler__3_202 or bin_10_unicycler__4_83 or bin_10_unicycler__8_100 | -
Dihydrodipicolinate reductase (NADPH) | 2,3-Dihydrodipicolinate + H+ + NADPH => NADP+ + 2,3,4,5-Tetrahydrodipicolinate | cytosol | 1.3.1.26 | bin_10_unicycler__4_87 | -
Tetrahydrodipicolinate succinylase | H2O + Succinyl-CoA + 2,3,4,5-Tetrahydrodipicolinate => CoA + N-Succinyl-2-L-amino-6-oxoheptanedioate | cytosol | 2.3.1.117 | - | -
Succinyldiaminopimelate transaminase | 2-Oxoglutarate + N-Succinyl-LL-2,6-diaminoheptanedioate <=> L-Glutamate + N-Succinyl-2-L-amino-6-oxoheptanedioate | cytosol | 2.6.1.17 | - | -
Homoserine kinase | ATP + L-Homoserine => ADP + H+ + O-Phospho-L-homoserine | cytosol | 2.7.1.39 | bin_10_unicycler__7_23 | -
Threonine synthase | H2O + O-Phospho-L-homoserine => Phosphate + L-Threonine | cytosol | 4.2.3.1 | bin_10_unicycler__7_102 or bin_10_unicycler__7_24 | -
Succinyl-diaminopimelate desuccinylase | H2O + N-Succinyl-LL-2,6-diaminoheptanedioate => LL-2,6-Diaminoheptanedioate + Succinate | cytosol | 3.5.1.18 | bin_10_unicycler__2_219 or bin_10_unicycler__7_99 | -
Diaminopimelate epimerase | LL-2,6-Diaminoheptanedioate <=> Meso-2,6-Diaminoheptanedioate | cytosol | 5.1.1.7 | - | -
Diaminopimelate decarboxylase | Meso-2,6-Diaminoheptanedioate + H+ => CO2 + L-Lysine | cytosol | 4.1.1.20 | bin_10_unicycler__9_43 | -
Lysine decarboxylase | H+ + L-Lysine => 1,5-Diaminopentane + CO2 | cytosol | 4.1.1.18 | bin_10_unicycler__2_349 | -